Nucleotide Salvage Pathway in an organism or community that the file does not name
Subsystem of iUTI89_1310 (pascalaldo/bigg_models_data), a genome-scale metabolic model of an organism or community that the file does not name. It holds 141 reactions and 77 genes.

1. 2',3'-cyclic-nucleotide phosphodiesterase (UMP) (periplasm), EC 3.1.4.16
   H2O + 2',3'-Cyclic UMP => 3'-UMP + H+  (periplasm)
   Genes: UTI89_C4822

2. 3'-nucleotidase (UMP) (periplasm), EC 3.1.3.6
   H2O + 3'-UMP => Uridine + Phosphate  (periplasm)
   Genes: UTI89_C4822

3. 2',3'-cyclic-nucleotide phosphodiesterase (CMP) (periplasm), EC 3.1.4.16
   H2O + 2',3'-Cyclic CMP => H+ + 3'-cmp  (periplasm)
   Genes: UTI89_C4822

4. 3'-nucleotidase (CMP) (periplasm), EC 3.1.3.6
   H2O + 3'-cmp => Cytidine + Phosphate  (periplasm)
   Genes: UTI89_C4822

5. 2',3'-cyclic-nucleotide phosphodiesterase (AMP) (periplasm), EC 3.1.4.16
   H2O + 2',3'-Cyclic AMP => H+ + 3'-AMP  (periplasm)
   Genes: UTI89_C4822

6. 3'-nucleotidase (AMP) (periplasm), EC 3.1.3.6
   H2O + 3'-AMP => Adenosine + Phosphate  (periplasm)
   Genes: UTI89_C4822

7. 2',3'-cyclic-nucleotide phosphodiesterase (GMP) (periplasm), EC 3.1.4.16
   H2O + 2',3'-Cyclic GMP => 3'-GMP + H+  (periplasm)
   Genes: UTI89_C4822

8. 3'-nucleotidase (GMP) (periplasm), EC 3.1.3.6
   H2O + 3'-GMP => Guanosine + Phosphate  (periplasm)
   Genes: UTI89_C4822

9. adenylate kinase, EC 2.7.4.3
   AMP + ATP <=> 2 ADP  (cytosol)
   Genes: UTI89_C0502

10. adentylate kinase (GTP), EC 2.7.4.10, 2.7.4.4
   GTP + AMP <=> GDP + ADP  (cytosol)
   Genes: UTI89_C0502

11. adenylate cyclase, EC 4.6.1.1
   ATP => cAMP + Diphosphate  (cytosol)
   Genes: UTI89_C4365

12. 3',5'-cyclic-nucleotide phosphodiesterase, EC 3.1.4.17, 3.1.4.53
   cAMP + H2O => H+ + AMP  (cytosol)
   Genes: UTI89_C1702

13. ADPribose diphosphatase, EC 3.6.1.13
   ADPribose + H2O => alpha-D-Ribose 5-phosphate + 2 H+ + AMP  (cytosol)
   Genes: UTI89_C3895 or UTI89_C3468

14. AMP nucleosidase, EC 3.2.2.4
   AMP + H2O => alpha-D-Ribose 5-phosphate + Adenine  (cytosol)
   Genes: UTI89_C2195

15. adenine deaminase, EC 3.5.4.2
   H+ + H2O + Adenine => Ammonium + Hypoxanthine  (cytosol)
   Genes: UTI89_C4221

16. hypoxanthine dehydrogenase, EC 1.17.1.4
   Hypoxanthine + NAD+ + H2O => Xanthine + H+ + NADH  (cytosol)
   Genes: UTI89_C3251 and UTI89_C3252 and UTI89_C3253

17. purine-nucleoside phosphorylase (Xanthosine), EC 2.4.2.-, 2.4.2.1
   Xanthosine + Phosphate <=> alpha-D-Ribose 1-phosphate + Xanthine  (cytosol)
   Genes: UTI89_C2739

18. purine-nucleoside phosphorylase (Adenosine), EC 2.4.2.1
   Adenosine + Phosphate <=> alpha-D-Ribose 1-phosphate + Adenine  (cytosol)
   Genes: UTI89_C5155

19. adenine phosphoribosyltransferase, EC 2.4.2.7, 2.4.2.8
   Adenine + 5-Phospho-alpha-D-ribose 1-diphosphate => AMP + Diphosphate  (cytosol)
   Genes: UTI89_C0496

20. purine-nucleoside phosphorylase (Deoxyadenosine), EC 2.4.2.1
   Phosphate + Deoxyadenosine <=> Adenine + 2-Deoxy-D-ribose 1-phosphate  (cytosol)
   Genes: UTI89_C5155

21. deoxyuridine phosphorylase, EC 2.4.2.1, 2.4.2.2, 2.4.2.3
   Deoxyuridine + Phosphate <=> Uracil + 2-Deoxy-D-ribose 1-phosphate  (cytosol)
   Genes: UTI89_C5153 or UTI89_C5155

22. purine-nucleoside phosphorylase (Deoxyguanosine), EC 2.4.2.1, 2.4.2.4
   Phosphate + Deoxyguanosine <=> Guanine + 2-Deoxy-D-ribose 1-phosphate  (cytosol)
   Genes: UTI89_C2739 or UTI89_C5155

23. purine-nucleoside phosphorylase (Deoxyinosine), EC 2.4.2.1, 2.4.2.4
   Phosphate + Deoxyinosine <=> Hypoxanthine + 2-Deoxy-D-ribose 1-phosphate  (cytosol)
   Genes: UTI89_C2739 or UTI89_C5155

24. thymidine phosphorylase, EC 2.4.2.2, 2.4.2.4
   Phosphate + Thymidine <=> Thymine + 2-Deoxy-D-ribose 1-phosphate  (cytosol)
   Genes: UTI89_C5153

25. hypoxanthine phosphoribosyltransferase (Hypoxanthine), EC 2.4.2.8
   5-Phospho-alpha-D-ribose 1-diphosphate + Hypoxanthine => IMP + Diphosphate  (cytosol)
   Genes: UTI89_C0278 or UTI89_C0138

26. 5'-nucleotidase (IMP), EC 3.1.3.5, 3.1.3.99
   IMP + H2O => Phosphate + Inosine  (cytosol)
   Genes: UTI89_C3115

27. Inosine hydrolase, EC 3.2.2.1, 3.2.2.2, 3.2.2.8
   Inosine + H2O => D-Ribose + Hypoxanthine  (cytosol)
   Genes: UTI89_C0032

28. purine-nucleoside phosphorylase (Inosine), EC 2.4.2.1, 2.4.2.15
   Phosphate + Inosine <=> alpha-D-Ribose 1-phosphate + Hypoxanthine  (cytosol)
   Genes: UTI89_C2739 or UTI89_C5155

29. purine-nucleoside phosphorylase (Guanosine), EC 2.4.2.1, 2.4.2.15
   Phosphate + Guanosine <=> alpha-D-Ribose 1-phosphate + Guanine  (cytosol)
   Genes: UTI89_C2739 or UTI89_C5155

30. guanine deaminase, EC 3.5.4.3
   Guanine + H+ + H2O => Xanthine + Ammonium  (cytosol)
   Genes: UTI89_C3268

31. xanthine dehydrogenase, EC 1.17.1.4
   Xanthine + NAD+ + H2O => Urate + H+ + NADH  (cytosol)
   Genes: UTI89_C3251 and UTI89_C3252 and UTI89_C3253

32. xanthine phosphoribosyltransferase, EC 2.4.2.22, 2.4.2.8
   Xanthine + 5-Phospho-alpha-D-ribose 1-diphosphate => Xanthosine 5'-phosphate + Diphosphate  (cytosol)
   Genes: UTI89_C0278

33. 5'-nucleotidase (XMP), EC 3.1.3.5
   Xanthosine 5'-phosphate + H2O => Xanthosine + Phosphate  (cytosol)
   Genes: UTI89_C3115

34. Xanthosine hydrolase, EC 3.2.2.1
   Xanthosine + H2O => Xanthine + D-Ribose  (cytosol)
   Genes: UTI89_C0032

35. guanine phosphoribosyltransferase, EC 2.4.2.22, 2.4.2.7, 2.4.2.8
   Guanine + 5-Phospho-alpha-D-ribose 1-diphosphate => GMP + Diphosphate  (cytosol)
   Genes: UTI89_C0278 or UTI89_C0138

36. guanylate kinase (GMP:ATP), EC 2.7.4.8
   GMP + ATP <=> ADP + GDP  (cytosol)
   Genes: UTI89_C4193

37. 5'-nucleotidase (GMP), EC 3.1.3.5
   GMP + H2O => Phosphate + Guanosine  (cytosol)
   Genes: UTI89_C3115

38. guanosine kinase, EC 2.7.1.73
   ATP + Guanosine => GMP + H+ + ADP  (cytosol)
   Genes: UTI89_C0505

39. pyrimidine-nucleoside phosphorylase (uracil), EC 2.4.2.2, 2.4.2.3
   Phosphate + Uridine <=> Uracil + alpha-D-Ribose 1-phosphate  (cytosol)
   Genes: UTI89_C4411

40. dihydrouracil dehydrogenase (NAD), EC 1.3.1.1
   5,6-dihydrouracil + NAD+ <=> Uracil + H+ + NADH  (cytosol)
   Genes: UTI89_C2420 and UTI89_C2419

41. pyrimidine oxygenase
   H+ + NADH + Uracil + O2 => Ureidoacrylate peracid + NAD+  (cytosol)
   Genes: UTI89_C1075 and UTI89_C1070

42. peroxyureidoacrylate hydrolase, EC 3.5.1.110
   Ureidoacrylate peracid + H2O => Peroxyaminoacrylate + H+ + Carbamate  (cytosol)
   Genes: UTI89_C1074

43. carbamate deaminase, EC 3.5.1.110, 4.2.1.104
   2 H+ + Carbamate => CO2 + Ammonium  (cytosol)
   Genes: none (spontaneous)

44. peroxyaminoacrylate reductase
   Peroxyaminoacrylate + NADH => NAD+ + H2O + 3-Aminoacrylate  (cytosol)
   Genes: UTI89_C1073

45. 3-aminoacrylate hydrolase, EC 3.5.1.-
   H+ + H2O + 3-Aminoacrylate => Malonate semialdehyde + Ammonium  (cytosol)
   Genes: UTI89_C1072

46. malonic semialdehyde reductase, EC 1.1.1.-, 1.1.1.298
   H+ + NADPH + Malonate semialdehyde => NADP+ + 3-Hydroxypropanoate  (cytosol)
   Genes: UTI89_C1071 or UTI89_C1762

47. uracil phosphoribosyltransferase, EC 2.4.2.9
   Uracil + 5-Phospho-alpha-D-ribose 1-diphosphate => UMP + Diphosphate  (cytosol)
   Genes: UTI89_C2814

48. 5'-nucleotidase (UMP), EC 3.1.3.5
   UMP + H2O => Phosphate + Uridine  (cytosol)
   Genes: UTI89_C3115 or UTI89_C5083

49. uridine kinase (GTP:Uridine), EC 2.7.1.48
   GTP + Uridine => GDP + H+ + UMP  (cytosol)
   Genes: UTI89_C2342

50. UMP kinase, EC 2.7.4.14, 2.7.4.22, 2.7.4.4
   ATP + UMP <=> UDP + ADP  (cytosol)
   Genes: UTI89_C0981 or UTI89_C0186

51. insosine kinase, EC 2.7.1.73
   Inosine + ATP => IMP + H+ + ADP  (cytosol)
   Genes: UTI89_C0505

52. Ap4A synthetase, EC 2.7.7
   2 ATP + H+ => P1,P4-Bis(5'-adenosyl) tetraphosphate + Diphosphate  (cytosol)
   Genes: UTI89_C3275

53. Ap4A hydrolase, EC 3.6.1.41
   H2O + P1,P4-Bis(5'-adenosyl) tetraphosphate => 2 H+ + 2 ADP  (cytosol)
   Genes: UTI89_C0056

54. Ap5A hydrolase, EC 3.6.1.61
   P1,P5-Bis(5'-adenosyl) pentaphosphate + H2O => ATP + 2 H+ + ADP  (cytosol)
   Genes: UTI89_C0056

55. ATP amine hydrolysis (spontaneous), EC 3.5.4.17, 3.5.4.18
   ATP + H+ + H2O => Ammonium + ITP  (cytosol)
   Genes: none (spontaneous)

56. adentylate kinase (ITP)
   AMP + ITP <=> IDP + ADP  (cytosol)
   Genes: UTI89_C0502

57. nucleoside-triphosphatase (ITP), EC 3.6.1, 3.6.1.5
   H2O + ITP => Phosphate + H+ + IDP  (cytosol)
   Genes: UTI89_C4761 or UTI89_C5167

58. Nucleoside triphosphate pyrophosphorylase (itp), EC 3.6.1.-, 3.6.1.8, 3.6.1.9
   H2O + ITP => IMP + H+ + Diphosphate  (cytosol)
   Genes: UTI89_C3343

59. CMP nucleosidase, EC 3.2.2.10
   H2O + CMP => Cytosine + alpha-D-Ribose 5-phosphate  (cytosol)

60. Cytosine deaminase, EC 3.5.4.1
   H+ + H2O + Cytosine => Uracil + Ammonium  (cytosol)
   Genes: UTI89_C0368

61. cytidylate kinase (CMP), EC 2.7.4.14, 2.7.4.25
   ATP + CMP <=> CDP + ADP  (cytosol)
   Genes: UTI89_C0981

62. nucleoside-diphosphate kinase (ATP:CDP), EC 2.7.4.6
   ATP + CDP <=> CTP + ADP  (cytosol)
   Genes: UTI89_C2840 or UTI89_C0502

63. nucleoside-triphosphatase (CTP), EC 3.6.1.15, 3.6.1.5
   CTP + H2O => Phosphate + H+ + CDP  (cytosol)
   Genes: UTI89_C4761

64. ribonucleoside-diphosphate reductase (CDP), EC 1.17.4.1
   Reduced thioredoxin + CDP => dCDP + H2O + Oxidized thioredoxin  (cytosol)
   Genes: ((UTI89_C2515 and UTI89_C2516) and UTI89_C4335) or ((UTI89_C2515 and UTI89_C2516) and UTI89_C2905)

65. cytidylate kinase (dCMP), EC 2.7.4.13, 2.7.4.14, 2.7.4.25
   ATP + dCMP <=> dCDP + ADP  (cytosol)
   Genes: UTI89_C0981

66. nucleoside-diphosphate kinase (ATP:dCDP), EC 2.7.4.6
   ATP + dCDP <=> dCTP + ADP  (cytosol)
   Genes: UTI89_C0502 or UTI89_C2840

67. dCTP deaminase, EC 3.5.4.13
   dCTP + H+ + H2O => dUTP + Ammonium  (cytosol)
   Genes: UTI89_C2341

68. dUTP diphosphatase, EC 3.6.1.-, 3.6.1.23, 3.6.1.9
   dUTP + H2O => H+ + dUMP + Diphosphate  (cytosol)
   Genes: UTI89_C4184 or UTI89_C2533

69. 5'-nucleotidase (dUMP), EC 3.1.3.5, 3.1.3.89
   dUMP + H2O => Deoxyuridine + Phosphate  (cytosol)
   Genes: UTI89_C2573 or UTI89_C3115 or UTI89_C5083

70. deoxyuridine kinase (ATP:Deoxyuridine), EC 2.7.1.145, 2.7.1.21
   Deoxyuridine + ATP => H+ + dUMP + ADP  (cytosol)
   Genes: UTI89_C1436

71. thymidylate synthase, EC 2.1.1.45
   5,10-Methylenetetrahydrofolate + dUMP => dTMP + 7,8-Dihydrofolate  (cytosol)
   Genes: UTI89_C3229

72. dTMP kinase, EC 2.7.4.12, 2.7.4.13, 2.7.4.9
   ATP + dTMP <=> dTDP + ADP  (cytosol)
   Genes: UTI89_C1225

73. nucleoside-diphosphate kinase (ATP:dTDP), EC 2.7.4.6
   ATP + dTDP <=> dTTP + ADP  (cytosol)
   Genes: UTI89_C0502 or UTI89_C2840

74. Nucleoside triphosphate pyrophosphorylase (dttp), EC 3.6.1.19, 3.6.1.9
   dTTP + H2O => dTMP + H+ + Diphosphate  (cytosol)
   Genes: UTI89_C3150 or UTI89_C2533

75. 5'-nucleotidase (dTMP), EC 3.1.3.35, 3.1.3.5, 3.1.3.89
   dTMP + H2O => Phosphate + Thymidine  (cytosol)
   Genes: UTI89_C2573 or UTI89_C3115 or UTI89_C5083

76. thymidine kinase (ATP:thymidine), EC 2.7.1.145, 2.7.1.21
   ATP + Thymidine => dTMP + ADP + H+  (cytosol)
   Genes: UTI89_C1436

77. uridylate kinase dUMP, EC 2.7.4.13, 2.7.4.4, 2.7.4.9
   ATP + dUMP <=> dUDP + ADP  (cytosol)
   Genes: UTI89_C0186

78. nucleoside-diphosphate kinase (ATP:dUDP), EC 2.7.4.6
   dUDP + ATP <=> dUTP + ADP  (cytosol)
   Genes: UTI89_C2840 or UTI89_C0502

79. Nucleoside triphosphate pyrophosphorylase (dctp), EC 3.6.1.12, 3.6.1.65, 3.6.1.9
   dCTP + H2O => dCMP + H+ + Diphosphate  (cytosol)
   Genes: UTI89_C3150 or UTI89_C2533 or UTI89_C1955

80. 5'-nucleotidase (dCMP), EC 3.1.3.5, 3.1.3.89
   dCMP + H2O => Phosphate + Deoxycytidine  (cytosol)
   Genes: UTI89_C3115 or UTI89_C2573

81. deoxycytidine deaminase, EC 3.5.4.5
   H+ + Deoxycytidine + H2O => Deoxyuridine + Ammonium  (cytosol)
   Genes: UTI89_C2416

82. ribonucleoside-diphosphate reductase (CDP) (glutaredoxin)
   glutaredoxin (reduced) + CDP => glutaredoxin (oxidized) + dCDP + H2O  (cytosol)
   Genes: (UTI89_C0852 and (UTI89_C3035 and UTI89_C3036)) or (UTI89_C4152 and (UTI89_C3035 and UTI89_C3036)) or (UTI89_C1845 and (UTI89_C3035 and UTI89_C3036)) or (UTI89_C1189 and (UTI89_C3035 and UTI89_C3036))

83. Nucleoside triphosphate pyrophosphorylase (ctp), EC 3.6.1.65, 3.6.1.8, 3.6.1.9
   CTP + H2O => H+ + CMP + Diphosphate  (cytosol)
   Genes: UTI89_C1955 or UTI89_C3150

84. ribonucleoside-triphosphate reductase (CTP) (flavodoxin)
   2 H+ + 2 Flavodoxin reduced + CTP => dCTP + 2 flavodoxin semi oxidized + H2O  (cytosol)
   Genes: (UTI89_C0689 and UTI89_C4508 and UTI89_C4842 and UTI89_C4841) or (UTI89_C3280 and UTI89_C4508 and UTI89_C4842 and UTI89_C4841) or (UTI89_C0689 and UTI89_C4842) or (UTI89_C3280 and UTI89_C4842)

85. Gp4G hydrolase
   H2O + P1,P4-Bis(5'-guanosyl) tetraphosphate => 2 H+ + 2 GDP  (cytosol)
   Genes: UTI89_C0056

86. GTP amine hydrolysis (spontaneous)
   GTP + H+ + H2O => Ammonium + XTP  (cytosol)
   Genes: none (spontaneous)

87. nucleoside-triphosphatase (XTP), EC 3.6.1
   XTP + H2O => Phosphate + H+ + XDP  (cytosol)
   Genes: UTI89_C5167

88. Nucleoside triphosphate pyrophosphorylase (xtp), EC 3.6.1.-, 3.6.1.66
   XTP + H2O => H+ + Xanthosine 5'-phosphate + Diphosphate  (cytosol)
   Genes: UTI89_C3343

89. guanylate cyclase, EC 4.6.1.1, 4.6.1.2
   GTP => 3',5'-Cyclic GMP + Diphosphate  (cytosol)

90. 3',5'-cyclic-nucleotide phosphodiesterase, EC 3.1.4.17, 3.1.4.35
   H2O + 3',5'-Cyclic GMP => H+ + GMP  (cytosol)
   Genes: UTI89_C1702

91. nucleoside-diphosphate kinase (ATP:GDP), EC 2.7.4.6
   ATP + GDP <=> GTP + ADP  (cytosol)
   Genes: UTI89_C0502 or UTI89_C2840

92. nucleoside-diphosphate kinase (ATP:UDP), EC 2.7.4.6
   ATP + UDP <=> UTP + ADP  (cytosol)
   Genes: UTI89_C0502 or UTI89_C2840

93. Nucleoside triphosphate pyrophosphorylase (utp), EC 3.6.1.8, 3.6.1.9
   UTP + H2O => H+ + UMP + Diphosphate  (cytosol)
   Genes: UTI89_C3150

94. ribonucleoside-triphosphate reductase (UTP) (flavodoxin)
   UTP + 2 H+ + 2 Flavodoxin reduced => dUTP + 2 flavodoxin semi oxidized + H2O  (cytosol)
   Genes: (UTI89_C0689 and UTI89_C4508 and UTI89_C4842 and UTI89_C4841) or (UTI89_C3280 and UTI89_C4508 and UTI89_C4842 and UTI89_C4841) or (UTI89_C0689 and UTI89_C4842) or (UTI89_C3280 and UTI89_C4842)

95. nicotinate-nucleotide adenylyltransferase, EC 2.7.7.1, 2.7.7.18
   ATP + H+ + Nicotinate D-ribonucleotide <=> Deamino-NAD+ + Diphosphate  (cytosol)
   Genes: UTI89_C0642

96. 5'-nucleotidase (XMP), EC 3.1.3.5
   H2O + Xanthosine 5'-phosphate => Xanthosine + Phosphate  (periplasm)
   Genes: UTI89_C0508 or UTI89_C4641

97. 5'-nucleotidase (IMP), EC 3.1.3.5, 3.1.3.99
   H2O + IMP => Inosine + Phosphate  (periplasm)
   Genes: UTI89_C0508 or UTI89_C4641

98. 5'-nucleotidase (dIMP) (periplasm)
   dIMP + H2O => Deoxyinosine + Phosphate  (periplasm)
   Genes: UTI89_C0508 or UTI89_C4641

99. 5'-nucleotidase (dUMP), EC 3.1.3.5, 3.1.3.89
   H2O + dUMP => Deoxyuridine + Phosphate  (periplasm)
   Genes: UTI89_C0508 or UTI89_C4641

100. 5'-nucleotidase (UMP), EC 3.1.3.5
   UMP + H2O => Uridine + Phosphate  (periplasm)
   Genes: UTI89_C0508 or UTI89_C4641

101. 5'-nucleotidase (dCMP), EC 3.1.3.5, 3.1.3.89
   dCMP + H2O => Deoxycytidine + Phosphate  (periplasm)
   Genes: UTI89_C0508 or UTI89_C4641

102. 5'-nucleotidase (CMP), EC 3.1.3.5, 3.1.3.91
   CMP + H2O => Cytidine + Phosphate  (cytosol)
   Genes: UTI89_C3115

103. cytidine deaminase, EC 3.5.4.5
   Cytidine + H+ + H2O => Ammonium + Uridine  (cytosol)
   Genes: UTI89_C2416

104. cytidine kinase (GTP), EC 2.7.1.213, 2.7.1.48
   GTP + Cytidine => GDP + H+ + CMP  (cytosol)
   Genes: UTI89_C2342

105. 5'-nucleotidase (CMP), EC 3.1.3.5, 3.1.3.91
   CMP + H2O => Cytidine + Phosphate  (periplasm)
   Genes: UTI89_C0508 or UTI89_C4641

106. 5'-nucleotidase (dTMP), EC 3.1.3.35, 3.1.3.5, 3.1.3.89
   H2O + dTMP => Thymidine + Phosphate  (periplasm)
   Genes: UTI89_C0508 or UTI89_C4641

107. 5'-nucleotidase (dAMP), EC 3.1.3.5, 3.1.3.89
   H2O + dAMP => Deoxyadenosine + Phosphate  (periplasm)
   Genes: UTI89_C0508 or UTI89_C4641

108. 5'-nucleotidase (AMP), EC 3.1.3.5
   H2O + AMP => Phosphate + Adenosine  (cytosol)
   Genes: UTI89_C3115

109. Adenosine deaminase, EC 3.5.4.4
   H+ + Adenosine + H2O => Inosine + Ammonium  (cytosol)
   Genes: UTI89_C1811

110. adenosine kinase, EC 2.7.1.20, 2.7.1.74
   ATP + Adenosine => H+ + ADP + AMP  (cytosol)
   Genes: UTI89_C0502

111. 5'-nucleotidase (AMP), EC 3.1.3.5
   AMP + H2O => Adenosine + Phosphate  (periplasm)
   Genes: UTI89_C0508 or UTI89_C4641

112. 5'-nucleotidase (dGMP), EC 3.1.3.5, 3.1.3.89
   H2O + dGMP => Deoxyguanosine + Phosphate  (periplasm)
   Genes: UTI89_C0508 or UTI89_C4641

113. 5'-nucleotidase (GMP), EC 3.1.3.5
   GMP + H2O => Guanosine + Phosphate  (periplasm)
   Genes: UTI89_C0508 or UTI89_C4641

114. nucleoside-triphosphatase (ATP), EC 3.6.1.15, 3.6.1.3, 3.6.1.5
   ATP + H2O => Phosphate + H+ + ADP  (cytosol)
   Genes: UTI89_C4761

115. nucleoside-triphosphatase (GTP), EC 3.6.1.15, 3.6.1.5, 3.6.5.1
   GTP + H2O => Phosphate + GDP + H+  (cytosol)
   Genes: UTI89_C4761

116. nucleoside-triphosphatase (GTP) (periplasm), EC 3.6.1.15, 3.6.1.5, 3.6.5.1
   GTP + H2O => GDP + H+ + Phosphate  (periplasm)
   Genes: UTI89_C1049

117. Nucleoside triphosphate pyrophosphorylase (gtp), EC 3.6.1.-, 3.6.1.8, 3.6.1.9
   GTP + H2O => GMP + H+ + Diphosphate  (cytosol)
   Genes: UTI89_C0108 or UTI89_C3150

118. Nucleoside triphosphate pyrophosphorylase (atp), EC 3.6.1.8, 3.6.1.9
   ATP + H2O => H+ + AMP + Diphosphate  (cytosol)
   Genes: UTI89_C3150

119. Nucleoside triphosphate tripolyhydrolase
   H2O + GTP => Inorganic triphosphate + Guanosine  (cytosol)
   Genes: UTI89_C0176

120. ribonucleoside-diphosphate reductase (ADP), EC 1.17.4.1
   Reduced thioredoxin + ADP => dADP + H2O + Oxidized thioredoxin  (cytosol)
   Genes: ((UTI89_C2515 and UTI89_C2516) and UTI89_C2905) or ((UTI89_C2515 and UTI89_C2516) and UTI89_C4335)

121. deoxyadenylate kinase, EC 2.7.4.11, 2.7.4.13, 2.7.4.3
   ATP + dAMP <=> dADP + ADP  (cytosol)
   Genes: UTI89_C0502

122. nucleoside-diphosphate kinase (ATP:dADP), EC 2.7.4.6
   dADP + ATP <=> dATP + ADP  (cytosol)
   Genes: UTI89_C0502 or UTI89_C2840

123. dATP amine hydrolysis (spontaneous)
   H+ + dATP + H2O => dITP + Ammonium  (cytosol)
   Genes: none (spontaneous)

124. nucleoside-triphosphatase (dITP)
   dITP + H2O => Phosphate + H+ + dIDP  (cytosol)
   Genes: UTI89_C5167

125. Nucleoside triphosphate pyrophosphorylase (ditp), EC 3.6.1.-, 3.6.1.66
   dITP + H2O => dIMP + H+ + Diphosphate  (cytosol)
   Genes: UTI89_C3343

126. 5'-nucleotidase (dIMP)
   dIMP + H2O => Phosphate + Deoxyinosine  (cytosol)
   Genes: UTI89_C2573 or UTI89_C3115

127. Nucleoside triphosphate pyrophosphorylase (datp), EC 3.6.1.19, 3.6.1.9
   dATP + H2O => H+ + dAMP + Diphosphate  (cytosol)
   Genes: UTI89_C3150 or UTI89_C2069

128. 5'-nucleotidase (dAMP), EC 3.1.3.5, 3.1.3.89
   dAMP + H2O => Phosphate + Deoxyadenosine  (cytosol)
   Genes: UTI89_C2573 or UTI89_C3115

129. Deoxyadenosine deaminase, EC 3.5.4.4
   Deoxyadenosine + H+ + H2O => Ammonium + Deoxyinosine  (cytosol)
   Genes: UTI89_C1811

130. ribonucleoside-diphosphate reductase (ADP) (glutaredoxin)
   glutaredoxin (reduced) + ADP => dADP + glutaredoxin (oxidized) + H2O  (cytosol)
   Genes: (UTI89_C1189 and (UTI89_C3035 and UTI89_C3036)) or (UTI89_C4152 and (UTI89_C3035 and UTI89_C3036)) or (UTI89_C1845 and (UTI89_C3035 and UTI89_C3036)) or (UTI89_C0852 and (UTI89_C3035 and UTI89_C3036))

131. ribonucleoside-diphosphate reductase (GDP), EC 1.17.4.1
   Reduced thioredoxin + GDP => H2O + Oxidized thioredoxin + dGDP  (cytosol)
   Genes: ((UTI89_C2515 and UTI89_C2516) and UTI89_C4335) or ((UTI89_C2515 and UTI89_C2516) and UTI89_C2905)

132. deoxyguanylate kinase (dGMP:ATP), EC 2.7.4.12, 2.7.4.13, 2.7.4.8
   ATP + dGMP <=> ADP + dGDP  (cytosol)
   Genes: UTI89_C4193

133. nucleoside-diphosphate kinase (ATP:dGDP), EC 2.7.4.6
   ATP + dGDP <=> ADP + dGTP  (cytosol)
   Genes: UTI89_C0502 or UTI89_C2840

134. Nucleoside triphosphate pyrophosphorylase (dgtp), EC 3.6.1.-, 3.6.1.19, 3.6.1.9
   H2O + dGTP => dGMP + H+ + Diphosphate  (cytosol)
   Genes: UTI89_C0108 or UTI89_C3150

135. 5'-nucleotidase (dGMP), EC 3.1.3.5, 3.1.3.89
   dGMP + H2O => Phosphate + Deoxyguanosine  (cytosol)
   Genes: UTI89_C2573 or UTI89_C3115

136. Nucleoside triphosphate tripolyhydrolase, EC 3.1.5.1
   H2O + dGTP => Inorganic triphosphate + Deoxyguanosine  (cytosol)
   Genes: UTI89_C0176

137. ribonucleoside-diphosphate reductase (GDP) (glutaredoxin)
   GDP + glutaredoxin (reduced) => glutaredoxin (oxidized) + H2O + dGDP  (cytosol)
   Genes: (UTI89_C0852 and (UTI89_C3035 and UTI89_C3036)) or (UTI89_C4152 and (UTI89_C3035 and UTI89_C3036)) or (UTI89_C1189 and (UTI89_C3035 and UTI89_C3036)) or (UTI89_C1845 and (UTI89_C3035 and UTI89_C3036))

138. ribonucleoside-diphosphate reductase (UDP), EC 1.17.4.1
   Reduced thioredoxin + UDP => dUDP + H2O + Oxidized thioredoxin  (cytosol)
   Genes: ((UTI89_C2515 and UTI89_C2516) and UTI89_C4335) or ((UTI89_C2515 and UTI89_C2516) and UTI89_C2905)

139. ribonucleoside-diphosphate reductase (UDP) (glutaredoxin)
   UDP + glutaredoxin (reduced) => dUDP + glutaredoxin (oxidized) + H2O  (cytosol)
   Genes: (UTI89_C0852 and (UTI89_C3035 and UTI89_C3036)) or (UTI89_C1189 and (UTI89_C3035 and UTI89_C3036)) or (UTI89_C4152 and (UTI89_C3035 and UTI89_C3036)) or (UTI89_C1845 and (UTI89_C3035 and UTI89_C3036))

140. ribonucleoside-triphosphate reductase (ATP) (flavodoxin)
   ATP + 2 H+ + 2 Flavodoxin reduced => dATP + 2 flavodoxin semi oxidized + H2O  (cytosol)
   Genes: (UTI89_C0689 and UTI89_C4508 and UTI89_C4842 and UTI89_C4841) or (UTI89_C3280 and UTI89_C4508 and UTI89_C4842 and UTI89_C4841) or (UTI89_C0689 and UTI89_C4842) or (UTI89_C3280 and UTI89_C4842)

141. ribonucleoside-triphosphate reductase (GTP) (flavodoxin)
   GTP + 2 H+ + 2 Flavodoxin reduced => 2 flavodoxin semi oxidized + H2O + dGTP  (cytosol)
   Genes: (UTI89_C0689 and UTI89_C4508 and UTI89_C4842 and UTI89_C4841) or (UTI89_C3280 and UTI89_C4508 and UTI89_C4842 and UTI89_C4841) or (UTI89_C0689 and UTI89_C4842) or (UTI89_C3280 and UTI89_C4842)